glycine cleavage in an organism or community that the file does not name
Subsystem of BL7 (wtscott31/megasphaera-mjr8396c-gem), a genome-scale metabolic model of an organism or community that the file does not name. It holds 7 reactions and 1 gene.

reaction | equation | compartment | EC | gene rule | PMID
pyruvate:NAD+ 2-oxidoreductase (CoA-acetylating) | Pyruvate + NAD + CoA → CO2 + NADH + Acetyl-CoA | cytosol | 1.8.1.4 | - | -
glycine synthase | NAD + Glycine + Tetrahydrofolate → CO2 + NH3 + NADH + 5-10-Methylenetetrahydrofolate | cytosol | 1.8.1.4 | - | -
Dihydrolipoamide:NAD+ oxidoreductase | NAD + Dihydrolipoamide ⇌ H+ + NADH + Lipoamide | cytosol | 1.8.1.4 | APHX01000031_1_7 | -
2-oxoadipate dehydrogenase complex | H+ + NAD + CoA + 2-Oxoadipate → CO2 + NADH + Glutaryl-CoA | cytosol | 1.8.1.4 | APHX01000031_1_7 | -
dihydrolipoylprotein:NAD+ oxidoreductase | NAD + Dihydrolipolprotein ⇌ H+ + NADH + Lipoylprotein | cytosol | 1.8.1.4 | APHX01000031_1_7 | -
2-Oxoglutarate dehydrogenase complex | 2-Oxoglutarate + NAD + CoA → CO2 + NADH + Succinyl-CoA | cytosol | 1.8.1.4 | APHX01000031_1_7 | -
enzyme N6-(dihydrolipoyl)lysine:NAD+ oxidoreductase | NAD + Dihydrolipoamide-E ⇌ H+ + NADH + Enzyme N6-(lipoyl)lysine | cytosol | 1.8.1.4 | APHX01000031_1_7 | -